AGORA2 Campylobacter jejuni subsp jejuni LMG 9879: Citric acid cycle
Organism: Campylobacter jejuni subsp jejuni LMG 9879
19 reactions and 19 genes.

- FADH2 + Ubiquinone-8 <=> FAD + Ubiquinol-8 in the cytosol. succinate dehyrdogenase (EC 1.3.99.1), encoded by (CJE120_RS05510 or CJE120_RS05885) and (CJE120_RS05890 or CJE120_RS05505). MetaNetX MNXR84240.
- Citrate <=> cis-Aconitate + H2O in the cytosol. aconitase (half-reaction A, Citrate hydro-lyase) (EC 4.2.1.3), encoded by CJE120_RS02445. MetaNetX MNXR443.
- cis-Aconitate + H2O <=> Isocitrate in the cytosol. aconitase (half-reaction B, Isocitrate hydro-lyase) (EC 4.2.1.3), encoded by CJE120_RS02445. MetaNetX MNXR30609.
- Isocitrate + NADP+ => 2-Oxoglutarate + CO2 + NADPH in the cytosol. Isocitrate Dehydrogenase (NADP) (EC 1.1.1.42), encoded by 889245.3.1080_10.peg or 889245.3.1080_10.peg.
- CO2 + Reduced ferredoxin + Succinyl-CoA <=> 2-Oxoglutarate + CoA + Oxidized ferredoxin + H+ in the cytosol. 2-oxoglutarate synthase (rev) (EC 1.2.7.3), encoded by 889245.3.1084_16.peg. MetaNetX MNXR84838.
- Acetyl-CoA + H2O + Oxaloacetate => Citrate + CoA + H+ in the cytosol. citrate synthase (EC 2.3.3.1, 2.3.3.16, 2.3.3.3), no gene assigned.
- Citrate + CoA + H+ <=> Acetyl-CoA + H2O + Oxaloacetate in the cytosol. Oxaloacetate synthase, reversible (EC 2.3.3.1, 2.3.3.3, 4.1.3.7), encoded by 889245.3.339.peg. MetaNetX MNXR1298.
- L-malate + NAD+ <=> H+ + NADH + Oxaloacetate in the cytosol. Malate Dehydrogenase (EC 1.1.1.299, 1.1.1.37), encoded by 889245.3.1081_38.peg. Rhea 21435; KEGG R00342; MetaNetX MNXR101439.
- ITP(3-) + Oxaloacetate => CO2 + IDP(3-) + Phosphoenolpyruvate in the cytosol. ITP oxaloacetate carboxy lyase adding ITP phosphoenolpyruvate forming, irreversible, encoded by CJE120_RS02380.
- ATP + Oxaloacetate => ADP + CO2 + Phosphoenolpyruvate in the cytosol. phosphoenolpyruvate carboxykinase (EC 4.1.1.49), encoded by 889245.3.1467_20.peg.
- Fumarate + Menaquinol 8 => Menaquinone 8 + Succinate in the cytosol. fumarate reductase (EC 1.3.99.1), encoded by (CJE120_RS05505 or CJE120_RS05890) or unknown genes and WP_002878876.1 and unknown genes or ((CJE120_RS05510 or CJE120_RS05885) and (CJE120_RS05890 or CJE120_RS05505)). MetaNetX MNXR26704.
- L-malate + Menaquinone 8 => Menaquinol 8 + Oxaloacetate in the cytosol. Malate dehydrogenase (menaquinone 8 as acceptor) (EC 1.1.5.4), encoded by 889245.3.652_40.peg. MetaNetX MNXR26688.
- FAD + Succinate <=> FADH2 + Fumarate in the cytosol. succinate dehydrogenase (EC 1.3.5.2), encoded by (unknown gene and (CJE120_RS05885 or CJE120_RS05510) and (CJE120_RS05890 or CJE120_RS05505)) or WP_002878876.1. MetaNetX MNXR82874.
- Fumarate + Ubiquinol-8 => Ubiquinone-8 + Succinate in the cytosol. fumarate reductase (EC 1.3.99.1), no gene assigned.
- Ubiquinone-8 + Succinate => Fumarate + Ubiquinol-8 in the cytosol. succinate dehydrogenase (irreversible) (EC 1.3.5.2), no gene assigned. MetaNetX MNXR69008.
- Fumarate + H2O <=> L-malate in the cytosol. Fumarase (EC 4.2.1.2), encoded by 889245.3.1239_36.peg or 889245.3.146_36.peg. Rhea 12463; KEGG R01082; MetaNetX MNXR99705.
- FAD + L-malate => FADH2 + Oxaloacetate in the cytosol. (S)-Malate:FAD oxidoreductase, irreversible, encoded by CJE120_RS05425 or WP_002854402.1.
- L-malate + Ubiquinone-8 => Oxaloacetate + Ubiquinol-8 in the cytosol. Malate dehydrogenase (ubiquinone 8 as acceptor) (EC 1.1.5.4), encoded by 889245.3.652_40.peg. MetaNetX MNXR69427.
- ATP + CoA + Succinate <=> ADP + phosphate + Succinyl-CoA in the cytosol. succinyl-CoA synthetase (ADP-forming) (EC 6.2.1.5), encoded by 889245.3.1082_21.peg or 889245.3.1083_20.peg. MetaNetX MNXR4958.